Methane metabolism in Capnocytophaga gingivalis
Subsystem of 1017.4 (emmamglass/PATHGENN), a genome-scale metabolic model of Capnocytophaga gingivalis. It holds 6 reactions and 7 genes.
The model file names no subsystems; reactions are grouped by the subsystem or pathway that their identifiers have in BiGG, VMH, KEGG or MetaCyc, so a group may be only a fragment of its pathway.
Identifiers like cgh:CGC50_13070 are KEGG genes, often of other species, which seem to stand in for this genome's matching genes.

1. Fructose-Bisphosphate Aldolase, Putative, EC 4.1.2.13
   Glycerone-phosphate + Glyceraldehyde3-phosphate <-> D-fructose-1,6-bisphosphate  (cytosol)
   Genes: cgh:CGC50_13070 or cgh:CGC50_08045

2. Fructose-1,6-Bisphosphatase, Putative / D-Fructose-1,6-Bisphosphate 1-Phosphohydrolase, Putative / Fbpase, Putative, EC 3.1.3.11
   D-fructose-1,6-bisphosphate + H2O <-> Phosphate + D-fructose-6-phosphate  (cytosol)
   Genes: cgh:CGC50_13605

3. Phosphofructokinase, EC 2.7.1.11
   ATP + D-fructose-6-phosphate <-> ADP + H+ + D-fructose-1,6-bisphosphate  (cytosol)
   Genes: cgh:CGC50_01575

4. Coenzyme B:coenzyme M:methanophenazine oxidoreductase, EC 1.8.98.1
   CoM-S-S-CoB + Dihydromethanophenazine <-> HTP + Methanophenazine + CoM  (cytosol)
   Genes: cgh:CGC50_13120

5. 5,10-methylenetetrahydromethanopterin:glycine hydroxymethyltransferase, EC 2.1.2.-, 2.1.2.1
   H4MPT + L-Serine <-> 5,10-Methylenetetrahydromethanopterin + H2O + Glycine  (cytosol)
   Genes: cgh:CGC50_13425

6. 5,10-Methylenetetrahydromethanopterin:coenzyme-F420 oxidoreductase, EC 1.5.98.2, 1.5.99.11
   Reduced coenzyme F420 + 5,10-Methylenetetrahydromethanopterin <-> Coenzyme F420 + 5-Methyl-H4MPT + H+  (cytosol)
   Genes: agm:DCE93_00245

Genes: cgh:CGC50_13605, cgh:CGC50_01575, cgh:CGC50_13070, cgh:CGC50_08045, cgh:CGC50_13120, cgh:CGC50_13425, agm:DCE93_00245